Peptide metabolism in Homo sapiens (part 2 of 2)
Subsystem of blankName (saracardoso/Metabolic_Models), a genome-scale metabolic model of Homo sapiens. It holds 242 reactions.

reaction | equation | compartment | EC | gene rule | PMID
Metabolism (Formation/Degradation) of LeuTrp | H2O + Leucyl-Tryptophan => leucine + tryptophan | cytosol | - | - | - Closed in the default model.
Metabolism (Formation/Degradation) of LeuTrpArg | 2 H2O + Leucyl-Tryptophanyl-Arginine => arginine + leucine + tryptophan | cytosol | - | - | - Closed in the default model.
Metabolism (Formation/Degradation) of Leutyrtyr | 2 H2O + Leucyl-Tyrosyl-Tyrosine => leucine + 2 tyrosine | cytosol | - | - | - Closed in the default model.
Metabolism (Formation/Degradation) of LeuVal | H2O + Leucyl-Valine => leucine + valine | cytosol | - | - | - Closed in the default model.
Metabolism (Formation/Degradation) of LysArgLeu | H+ + 2 H2O + Lysyl-Arginyl-Leucine => arginine + leucine + lysine | cytosol | - | - | - Closed in the default model.
Metabolism (Formation/Degradation) of LysCysHis | 2 H2O + Lysyl-Cysteinyl-Histidine => cysteine + histidine + lysine | cytosol | - | - | - Closed in the default model.
Metabolism (Formation/Degradation) of LysGlnPhe | 2 H2O + Lysyl-Glutaminyl-Phenylalanine => glutamine + lysine + phenylalanine | cytosol | - | - | - Closed in the default model.
Metabolism (Formation/Degradation) of LysGluGlu | 2 H2O + Lysyl-Glutamyl-Glutamate => 2 glutamate + lysine | cytosol | - | - | - Closed in the default model.
Metabolism (Formation/Degradation) of LysPheIle | 2 H2O + Lysyl-Phenylalanyl-Isoleucine => isoleucine + lysine + phenylalanine | cytosol | - | - | - Closed in the default model.
Metabolism (Formation/Degradation) of LysTrpArg | 2 H2O + Lysyl-Tryptophanyl-Arginine => arginine + lysine + tryptophan | cytosol | - | - | - Closed in the default model.
Metabolism (Formation/Degradation) of LystyrIle | 2 H2O + Lysyl-Tyrosyl-Isoleucine => isoleucine + lysine + tyrosine | cytosol | - | - | - Closed in the default model.
Metabolism (Formation/Degradation) of LysValPhe | 2 H2O + Lysyl-Valyl-Phenylalanine => lysine + phenylalanine + valine | cytosol | - | - | - Closed in the default model.
Metabolism (Formation/Degradation) of LysValTrp | 2 H2O + Lysyl-Valyl-Tryptophan => lysine + tryptophan + valine | cytosol | - | - | - Closed in the default model.
Metabolism (Formation/Degradation) of MetArgLeu | 2 H2O + Methionyl-Arginyl-Leucine => arginine + leucine + methionine | cytosol | - | - | - Closed in the default model.
Metabolism (Formation/Degradation) of MetAsntyr | 2 H2O + Methionyl-Asparaginyl-Tyrosine => asparagine + methionine + tyrosine | cytosol | - | - | - Closed in the default model.
Metabolism (Formation/Degradation) of MetGlntyr | 2 H2O + Methionyl-Glutaminyl-Tyrosine => glutamine + methionine + tyrosine | cytosol | - | - | - Closed in the default model.
Metabolism (Formation/Degradation) of MetGlyArg | 2 H2O + Methionyl-Glycyl-Arginine => arginine + glycine + methionine | cytosol | - | - | - Closed in the default model.
Metabolism (Formation/Degradation) of MetHisLys | 2 H2O + Methionyl-Histidyl-Lysine => histidine + lysine + methionine | cytosol | - | - | - Closed in the default model.
Metabolism (Formation/Degradation) of MetPheArg | 2 H2O + Methionyl-Phenylalanyl-Arginine => arginine + methionine + phenylalanine | cytosol | - | - | - Closed in the default model.
Metabolism (Formation/Degradation) of MetTrpPhe | 2 H2O + Methionyl-Tryptophanyl-Phenylalanine => methionine + phenylalanine + tryptophan | cytosol | - | - | - Closed in the default model.
Metabolism (Formation/Degradation) of PheAsnMet | 2 H2O + Phenylalanyl-Asparaginyl-Methionine => asparagine + methionine + phenylalanine | cytosol | - | - | - Closed in the default model.
Metabolism (Formation/Degradation) of PheAsp | H2O + Phenylalanyl-Aspartate => aspartate + phenylalanine | cytosol | - | - | - Closed in the default model.
Metabolism (Formation/Degradation) of PheGlnPhe | 2 H2O + Phenylalanyl-Glutaminyl-Phenylalanine => glutamine + 2 phenylalanine | cytosol | - | - | - Closed in the default model.
Metabolism (Formation/Degradation) of PheLeu | H2O + Phenylalanyl-Leucine => leucine + phenylalanine | cytosol | - | - | - Closed in the default model.
Metabolism (Formation/Degradation) of PheLeuAsp | 2 H2O + Phenylalanyl-Leucyl-Aspartate => aspartate + leucine + phenylalanine | cytosol | - | - | - Closed in the default model.
Metabolism (Formation/Degradation) of PheLeuHis | 2 H2O + Phenylalanyl-Leucyl-Histidine => histidine + leucine + phenylalanine | cytosol | - | - | - Closed in the default model.
Metabolism (Formation/Degradation) of PheLysAla | 2 H2O + Phenylalanyl-Lysyl-Alanine => alanine + lysine + phenylalanine | cytosol | - | - | - Closed in the default model.
Metabolism (Formation/Degradation) of PheLysPro | 2 H2O + Phenylalanyl-Lysyl-Proline => lysine + phenylalanine + proline | cytosol | - | - | - Closed in the default model.
Metabolism (Formation/Degradation) of PhePhe | H2O + Phenylalanyl-Phenylalanine => 2 phenylalanine | cytosol | - | - | - Closed in the default model.
Metabolism (Formation/Degradation) of PhePheAsn | 2 H2O + Phenylalanyl-Phenylalaninyl-Asparagine => asparagine + 2 phenylalanine | cytosol | - | - | - Closed in the default model.
Metabolism (Formation/Degradation) of PhePheThr | 2 H2O + Phenylalanyl-Phenylalaninyl-Threonine => 2 phenylalanine + threonine | cytosol | - | - | - Closed in the default model.
Metabolism (Formation/Degradation) of PheProArg | 2 H2O + Phenylalanyl-Prolyl-Arginine => arginine + phenylalanine + proline | cytosol | - | - | - Closed in the default model.
Metabolism (Formation/Degradation) of PheSerTrp | 2 H2O + Phenylalanyl-Seryl-Tryptophan => phenylalanine + serine + tryptophan | cytosol | - | - | - Closed in the default model.
Metabolism (Formation/Degradation) of PheThrLys | 2 H2O + Phenylalanyl-Threonyl-Lysine => lysine + phenylalanine + threonine | cytosol | - | - | - Closed in the default model.
Metabolism (Formation/Degradation) of PheTrpLeu | 2 H2O + Phenylalanyl-Tryptophanyl-Leucine => leucine + phenylalanine + tryptophan | cytosol | - | - | - Closed in the default model.
Metabolism (Formation/Degradation) of Phetyr | H2O + Phenylalanyl-Tyrosine => phenylalanine + tyrosine | cytosol | - | - | - Closed in the default model.
Metabolism (Formation/Degradation) of PhetyrGln | 2 H2O + Phenylalanyl-Tyrosinyl-Glutamine => glutamine + phenylalanine + tyrosine | cytosol | - | - | - Closed in the default model.
Metabolism (Formation/Degradation) of PhetyrLys | 2 H2O + Phenylalanyl-Tyrosinyl-Lysine => lysine + phenylalanine + tyrosine | cytosol | - | - | - Closed in the default model.
Metabolism (Formation/Degradation) of ProArgAsp | 2 H2O + Prolyl-Arginyl-Aspartate => arginine + aspartate + proline | cytosol | - | - | - Closed in the default model.
Metabolism (Formation/Degradation) of ProArgCys | 2 H2O + Prolyl-Arginyl-Cysteine => arginine + cysteine + proline | cytosol | - | - | - Closed in the default model.
Metabolism (Formation/Degradation) of ProAsnCys | 2 H2O + Prolyl-Asparaginyl-Cysteine => asparagine + cysteine + proline | cytosol | - | - | - Closed in the default model.
Metabolism (Formation/Degradation) of ProCys | H2O + Prolyl-Cysteine => cysteine + proline | cytosol | - | - | - Closed in the default model.
Metabolism (Formation/Degradation) of ProGlnPro | 2 H2O + Prolyl-Glutaminyl-Proline => glutamine + 2 proline | cytosol | - | - | - Closed in the default model.
Metabolism (Formation/Degradation) of ProGluLys | 2 H2O + Prolyl-Glutamatsyl-Lysine => glutamate + lysine + proline | cytosol | - | - | - Closed in the default model.
Metabolism (Formation/Degradation) of ProHis | H2O + Prolyl-Histidine => histidine + proline | cytosol | - | - | - Closed in the default model.
Metabolism (Formation/Degradation) of ProLeuArg | 2 H2O + Prolyl-Leucyl-Arginine => arginine + leucine + proline | cytosol | - | - | - Closed in the default model.
Metabolism (Formation/Degradation) of ProLysPro | 2 H2O + Prolyl-Lysyl-Proline => lysine + 2 proline | cytosol | - | - | - Closed in the default model.
Metabolism (Formation/Degradation) of ProPhe | H2O + Prolyl-Phenylalanine => phenylalanine + proline | cytosol | - | - | - Closed in the default model.
Metabolism (Formation/Degradation) of ProProArg | 2 H2O + Prolyl-Prolyl-Arginine => arginine + 2 proline | cytosol | - | - | - Closed in the default model.
Metabolism (Formation/Degradation) of ProProPro | 2 H2O + Prolyl-Prolyl-Proline => 3 proline | cytosol | - | - | - Closed in the default model.
Metabolism (Formation/Degradation) of ProTrpLys | 2 H2O + Prolyl-Tryptophanyl-Lysine => lysine + proline + tryptophan | cytosol | - | - | - Closed in the default model.
Metabolism (Formation/Degradation) of ProTrpThr | 2 H2O + Prolyl-Tryptophanyl-Threonine => proline + threonine + tryptophan | cytosol | - | - | - Closed in the default model.
Metabolism (Formation/Degradation) of ProValGln | 2 H2O + Prolyl-Valyl-Glutamine => glutamine + proline + valine | cytosol | - | - | - Closed in the default model.
Metabolism (Formation/Degradation) of SerArgAla | 2 H2O + Seryl-Arginyl-Alanine => alanine + arginine + serine | cytosol | - | - | - Closed in the default model.
Metabolism (Formation/Degradation) of SerArgTrp | 2 H2O + Seryl-Arginyl-Tryptophan => arginine + serine + tryptophan | cytosol | - | - | - Closed in the default model.
Metabolism (Formation/Degradation) of SerCysArg | 2 H2O + Seryl-Cysteinyl-Arginine => arginine + cysteine + serine | cytosol | - | - | - Closed in the default model.
Metabolism (Formation/Degradation) of SerLysHis | 2 H2O + Seryl-Lysyl-Histidine => histidine + lysine + serine | cytosol | - | - | - Closed in the default model.
Metabolism (Formation/Degradation) of SerPheLys | 2 H2O + Seryl-Phenylalanyl-Lysine => lysine + phenylalanine + serine | cytosol | - | - | - Closed in the default model.
Metabolism (Formation/Degradation) of SerTrpHis | 2 H2O + Seryl-Tryptophanyl-Histidine => histidine + serine + tryptophan | cytosol | - | - | - Closed in the default model.
Metabolism (Formation/Degradation) of ThrArgtyr | 2 H2O + Threonyl-Arginyl-Tyrosine => arginine + threonine + tyrosine | cytosol | - | - | - Closed in the default model.
Metabolism (Formation/Degradation) of ThrAsntyr | 2 H2O + Threonyl-Asparaginyl-Tyrosine => asparagine + threonine + tyrosine | cytosol | - | - | - Closed in the default model.
Metabolism (Formation/Degradation) of ThrGlnGlu | 2 H2O + Threonyl-Glutaminyl-Glutamate => glutamate + glutamine + threonine | cytosol | - | - | - Closed in the default model.
Metabolism (Formation/Degradation) of ThrGlntyr | 2 H2O + Threonyl-Glutaminyl-Tyrosine => glutamine + threonine + tyrosine | cytosol | - | - | - Closed in the default model.
Metabolism (Formation/Degradation) of ThrHisHis | 2 H2O + Threonyl-Histidinyl-Histidine => 2 histidine + threonine | cytosol | - | - | - Closed in the default model.
Metabolism (Formation/Degradation) of ThrIleArg | 2 H2O + Threonyl-Isoleucyl-Arginine => arginine + isoleucine + threonine | cytosol | - | - | - Closed in the default model.
Metabolism (Formation/Degradation) of ThrMetArg | 2 H2O + Threonyl-Methionyl-Arginine => arginine + methionine + threonine | cytosol | - | - | - Closed in the default model.
Metabolism (Formation/Degradation) of ThrPheArg | 2 H2O + Threonyl-Phenylalanyl-Arginine => arginine + phenylalanine + threonine | cytosol | - | - | - Closed in the default model.
Metabolism (Formation/Degradation) of ThrSerArg | 2 H2O + Threonyl-Seryl-Arginine => arginine + serine + threonine | cytosol | - | - | - Closed in the default model.
Metabolism (Formation/Degradation) of ThrThrArg | 2 H2O + Threonyl-Threonyl-Arginine => arginine + 2 threonine | cytosol | - | - | - Closed in the default model.
Metabolism (Formation/Degradation) of ThrtyrMet | 2 H2O + Threonyl-Tyrosyl-Methionine => methionine + threonine + tyrosine | cytosol | - | - | - Closed in the default model.
Metabolism (Formation/Degradation) of TrpAlaPro | 2 H2O + Tryptophanyl-Alanyl-Proline => alanine + proline + tryptophan | cytosol | - | - | - Closed in the default model.
Metabolism (Formation/Degradation) of TrpArgAla | 2 H2O + Tryptophanyl-Arginyl-Alanine => alanine + arginine + tryptophan | cytosol | - | - | - Closed in the default model.
Metabolism (Formation/Degradation) of TrpGlnGln | 2 H2O + Tryptophanyl-Glutaminyl-Glutamine => 2 glutamine + tryptophan | cytosol | - | - | - Closed in the default model.
Metabolism (Formation/Degradation) of TrpGluGly | 2 H2O + Tryptophanyl-Glutamyl-Glycine => glutamate + glycine + tryptophan | cytosol | - | - | - Closed in the default model.
Metabolism (Formation/Degradation) of TrpGluLeu | 2 H2O + Tryptophanyl-Glutamyl-Leucine => glutamate + leucine + tryptophan | cytosol | - | - | - Closed in the default model.
Metabolism (Formation/Degradation) of TrpGluPro | 2 H2O + Tryptophanyl-Glutamyl-Proline => glutamate + proline + tryptophan | cytosol | - | - | - Closed in the default model.
Metabolism (Formation/Degradation) of TrpGlutyr | 2 H2O + Tryptophanyl-Glutamyl-Tyrosine => glutamate + tryptophan + tyrosine | cytosol | - | - | - Closed in the default model.
Metabolism (Formation/Degradation) of TrpGlyVal | 2 H2O + Tryptophanyl-Glycyl-Valine => glycine + tryptophan + valine | cytosol | - | - | - Closed in the default model.
Metabolism (Formation/Degradation) of TrpHisMet | 2 H2O + Tryptophanyl-Histidyl-Methionine => histidine + methionine + tryptophan | cytosol | - | - | - Closed in the default model.
Metabolism (Formation/Degradation) of TrpIleLys | 2 H2O + Tryptophanyl-Isoleucyl-Lysine => isoleucine + lysine + tryptophan | cytosol | - | - | - Closed in the default model.
Metabolism (Formation/Degradation) of TrpIleTrp | 2 H2O + Tryptophanyl-Isoleucyl-Tryptophan => isoleucine + 2 tryptophan | cytosol | - | - | - Closed in the default model.
Metabolism (Formation/Degradation) of TrpLeuVal | 2 H2O + Tryptophanyl-Leucyl-Valine => leucine + tryptophan + valine | cytosol | - | - | - Closed in the default model.
Metabolism (Formation/Degradation) of TrpLys | H2O + Tryptophanyl-Lysine => lysine + tryptophan | cytosol | - | - | - Closed in the default model.
Metabolism (Formation/Degradation) of TrpMetArg | 2 H2O + Tryptophanyl-Methionyl-Arginine => arginine + methionine + tryptophan | cytosol | - | - | - Closed in the default model.
Metabolism (Formation/Degradation) of TrpMetVal | 2 H2O + Tryptophanyl-Methionyl-Valine => methionine + tryptophan + valine | cytosol | - | - | - Closed in the default model.
Metabolism (Formation/Degradation) of TrpPhe | H2O + Tryptophanyl-Phenylalanine => phenylalanine + tryptophan | cytosol | - | - | - Closed in the default model.
Metabolism (Formation/Degradation) of TrpProLeu | 2 H2O + Tryptophanyl-Prolyl-Leucine => leucine + proline + tryptophan | cytosol | - | - | - Closed in the default model.
Metabolism (Formation/Degradation) of TrpProVal | 2 H2O + Tryptophanyl-Prolyl-Valine => proline + tryptophan + valine | cytosol | - | - | - Closed in the default model.
Metabolism (Formation/Degradation) of TrpSertyr | 2 H2O + Tryptophanyl-Seryl-Tyrosine => serine + tryptophan + tyrosine | cytosol | - | - | - Closed in the default model.
Metabolism (Formation/Degradation) of TrpThrGlu | 2 H2O + Tryptophanyl-Threonyl-Glutamate => glutamate + threonine + tryptophan | cytosol | - | - | - Closed in the default model.
Metabolism (Formation/Degradation) of TrpThrIle | 2 H2O + Tryptophanyl-Threonyl-Isoleucine => isoleucine + threonine + tryptophan | cytosol | - | - | - Closed in the default model.
Metabolism (Formation/Degradation) of TrpThrtyr | 2 H2O + Tryptophanyl-Threonyl-Tyrosine => threonine + tryptophan + tyrosine | cytosol | - | - | - Closed in the default model.
Metabolism (Formation/Degradation) of TrptyrGln | 2 H2O + Tryptophanyl-Tyrosyl-Glutamine => glutamine + tryptophan + tyrosine | cytosol | - | - | - Closed in the default model.
Metabolism (Formation/Degradation) of Trptyrtyr | 2 H2O + Tryptophanyl-Tyrosyl-Tyrosine => tryptophan + 2 tyrosine | cytosol | - | - | - Closed in the default model.
Metabolism (Formation/Degradation) of TrpValAsp | 2 H2O + Tryptophanyl-Valyl-Aspartate => aspartate + tryptophan + valine | cytosol | - | - | - Closed in the default model.
Metabolism (Formation/Degradation) of TyrAla | H2O + Tyrosyl-Alanine => alanine + tyrosine | cytosol | - | - | - Closed in the default model.
Metabolism (Formation/Degradation) of TyrAlaPhe | 2 H2O + Tyrosyl-Alaninyl-Phenylalanine => alanine + phenylalanine + tyrosine | cytosol | - | - | - Closed in the default model.
Metabolism (Formation/Degradation) of TyrArgGlu | 2 H2O + Tyrosyl-Arginyl-Glutamate => arginine + glutamate + tyrosine | cytosol | - | - | - Closed in the default model.
Metabolism (Formation/Degradation) of TyrArgSer | 2 H2O + Tyrosyl-Arginyl-Serine => arginine + serine + tyrosine | cytosol | - | - | - Closed in the default model.
Metabolism (Formation/Degradation) of TyrAspArg | 2 H2O + Tyrosyl-Aspartyl-Arginine => arginine + aspartate + tyrosine | cytosol | - | - | - Closed in the default model.
Metabolism (Formation/Degradation) of TyrCysGly | 2 H2O + Tyrosyl-Cysteinyl-Glycine => cysteine + glycine + tyrosine | cytosol | - | - | - Closed in the default model.
Metabolism (Formation/Degradation) of TyrCysThr | 2 H2O + Tyrosyl-Cysteinyl-Threonine => cysteine + threonine + tyrosine | cytosol | - | - | - Closed in the default model.
Metabolism (Formation/Degradation) of TyrGlu | H2O + Tyrosyl-Glutamate => glutamate + tyrosine | cytosol | - | - | - Closed in the default model.
Metabolism (Formation/Degradation) of TyrLeuArg | 2 H2O + Tyrosyl-Leucyl-Arginine => arginine + leucine + tyrosine | cytosol | - | - | - Closed in the default model.
Metabolism (Formation/Degradation) of TyrPhetyr | 2 H2O + Tyrosyl-Phenylalanyl-Tyrosine => phenylalanine + 2 tyrosine | cytosol | - | - | - Closed in the default model.
Metabolism (Formation/Degradation) of TyrThr | H2O + Tyrosyl-Threonine => threonine + tyrosine | cytosol | - | - | - Closed in the default model.
Metabolism (Formation/Degradation) of TyrTrpPhe | 2 H2O + Tyrosyl-Tryptophanyl-Phenylalanine => phenylalanine + tryptophan + tyrosine | cytosol | - | - | - Closed in the default model.
Metabolism (Formation/Degradation) of Tyrtyr | H2O + Tyrosyl-Tyrosine => 2 tyrosine | cytosol | - | - | - Closed in the default model.
Metabolism (Formation/Degradation) of TyrValMet | 2 H2O + Tyrosyl-Valyl-Methionine => methionine + tyrosine + valine | cytosol | - | - | - Closed in the default model.
Metabolism (Formation/Degradation) of ValHisAsn | 2 H2O + Valyl-Histidyl-Asparagine => asparagine + histidine + valine | cytosol | - | - | - Closed in the default model.
Metabolism (Formation/Degradation) of ValLeuPhe | 2 H2O + Valyl-Leucyl-Phenylalanine => leucine + phenylalanine + valine | cytosol | - | - | - Closed in the default model.
Metabolism (Formation/Degradation) of ValLystyr | 2 H2O + Valyl-Lysyl-Tyrosine => lysine + tyrosine + valine | cytosol | - | - | - Closed in the default model.
Metabolism (Formation/Degradation) of ValPheArg | 2 H2O + Valyl-Phenylalanyl-Arginine => arginine + phenylalanine + valine | cytosol | - | - | - Closed in the default model.
Metabolism (Formation/Degradation) of ValProTrp | 2 H2O + Valyl-Prolyl-Tryptophan => proline + tryptophan + valine | cytosol | - | - | - Closed in the default model.
Metabolism (Formation/Degradation) of ValSerArg | 2 H2O + Valyl-Seryl-Arginine => arginine + serine + valine | cytosol | - | - | - Closed in the default model.
Metabolism (Formation/Degradation) of ValTrpPhe | 2 H2O + Valyl-Tryptophanyl-Phenylalanine => phenylalanine + tryptophan + valine | cytosol | - | - | - Closed in the default model.
Metabolism (Formation/Degradation) of ValTrpVal | 2 H2O + Valyl-Tryptophanyl-Valine => tryptophan + 2 valine | cytosol | - | - | - Closed in the default model.
Metabolism (Formation/Degradation) of ValVal | H2O + Valyl-Valine => 2 valine | cytosol | - | - | - Closed in the default model.
Metabolism (Formation/Degradation) of TrpGlyAsp | 2 H2O + Tryptophanyl-Glycyl-Aspartate => aspartate + glycine + tryptophan | cytosol | - | - | - Closed in the default model.